Pathway: Carbapenem biosynthesis - Xanthomonas sp. CPBF 426
KEGG pathway xaz00332
Organism: Xanthomonas sp. CPBF 426 (Prokaryotes > Bacteria > other Gammaproteobacteria > Xanthomonas)
The steps and any description are KEGG's general ones. This genome's genes are matched to them by orthology.
Only part of this genome's gene assignments is listed here.
Class: Metabolism > Biosynthesis of other secondary metabolites

Carbapenems are broad-spectrum beta-lactam antibiotics, which are often considered as the antibiotics of last resort. A naturally occurring carbapenem, thienamycin, was first discovered in Streptomyces cattleya. This diagram shows how a simple carbapenem, carbapenem-3-carboxylate, is synthesized from malonyl-CoA and pyrroline-5-carboxylate. For structurally complex carbapenems, such as thienamycin, olivanic acid, epi-thienamycin and carbapenems of the OA-6129 group, uncertainty remains about the mechanism and timing for the inversion of the C-5 carbapenam bridgehead, the desaturation of the C-2/C-3 bond and the attachment of the C-2 and C-6 side chains.

Reactions:
- L-Glutamate => L-Glutamyl 5-phosphate. ATP + L-Glutamate <=> ADP + L-Glutamyl 5-phosphate (R00239, EC 2.7.2.11). Catalysed by glutamate 5-kinase: proB (XSP_002267).
